Cardiolipin Biosynthesis CL(22:6(4Z,7Z,10Z,13Z,16Z,19Z)/22:5(7Z,10Z,13Z,16Z,19Z)/14:0/16:0) (SMP0342360)

Organism: Mus musculus
Category: Metabolite Pathway / Metabolic

Summary
Cardiolipin (CL) is an important component of the inner mitochondrial membrane where it constitutes about 20% of the total lipid composition. It is essential for the optimal function of numerous enzymes that are involved in mitochondrial energy metabolism (Wikipedia). Cardiolipin biosynthesis occurs mainly in the mitochondria, but there also exists an alternative synthesis route for CDP-diacylglycerol that takes place in the endoplasmic reticulum. This second route may supplement this pathway. All membrane-localized enzymes are coloured dark green in the image. First, dihydroxyacetone phosphate (or glycerone phosphate) from glycolysis is used by the cytosolic enzyme glycerol-3-phosphate dehydrogenase [NAD(+)] to synthesize sn-glycerol 3-phosphate. Second, the mitochondrial outer membrane enzyme glycerol-3-phosphate acyltransferase esterifies an acyl-group to the sn-1 position of sn-glycerol 3-phosphate to form 1-acyl-sn-glycerol 3-phosphate (lysophosphatidic acid or LPA). Third, the enzyme 1-acyl-sn-glycerol-3-phosphate acyltransferase converts LPA into phosphatidic acid (PA or 1,2-diacyl-sn-glycerol 3-phosphate) by esterifying an acyl-group to the sn-2 position of the glycerol backbone. PA is then transferred to the inner mitochondrial membrane to continue cardiolipin synthesis. Fourth, magnesium-dependent phosphatidate cytidylyltransferase catalyzes the conversion of PA into CDP-diacylglycerol. Fifth, CDP-diacylglycerol--glycerol-3-phosphate 3-phosphatidyltransferase synthesizes phosphatidylglycerophosphate (PGP). Sixth, phosphatidylglycerophosphatase and protein-tyrosine phosphatase dephosphorylates PGP to form phosphatidylglycerol (PG). Last, cardiolipin synthase catalyzes the synthesis of cardiolipin by transferring a phosphatidyl group from a second CDP-diacylglycerol to PG. It requires a divalent metal cation cofactor.

Reactions among these elements
1. Dihydroxyacetone phosphate + NADH => Glycerol 3-phosphate + NAD; enzyme: Glycerol-3-phosphate dehydrogenase [NAD(+)], cytoplasmic (Gpd1)
2. Docosahexaenoyl-CoA + Glycerol 3-phosphate => Coenzyme A + LysoPA(22:6(4Z,7Z,10Z,13Z,16Z,19Z)/0:0); enzyme: Glycerol-3-phosphate acyltransferase (Gpam)
3. LysoPA(22:6(4Z,7Z,10Z,13Z,16Z,19Z)/0:0) + Clupanodonoyl-CoA => PA(22:6(4Z,7Z,10Z,13Z,16Z,19Z)/22:5(7Z,10Z,13Z,16Z,19Z)) + Coenzyme A; enzyme: 1-Acyl-sn-glycerol-3-phosphate acyltransferase epsilon (Agpat5)
4. Cytidine triphosphate + PA(22:6(4Z,7Z,10Z,13Z,16Z,19Z)/22:5(7Z,10Z,13Z,16Z,19Z)) => Pyrophosphate + CDP-DG(22:6(4Z,7Z,10Z,13Z,16Z,19Z)/22:5(7Z,10Z,13Z,16Z,19Z)); enzyme: Phosphatidate cytidylyltransferase 2 (Cds2)
5. CDP-DG(22:6(4Z,7Z,10Z,13Z,16Z,19Z)/22:5(7Z,10Z,13Z,16Z,19Z)) + Glycerol 3-phosphate => PGP(22:6(4Z,7Z,10Z,13Z,16Z,19Z)/22:5(7Z,10Z,13Z,16Z,19Z)) + Cytidine monophosphate; enzyme: CDP-diacylglycerol--glycerol-3-phosphate 3-phosphatidyltransferase, mitochondrial (Pgs1)

Proteins
Glycerol-3-phosphate dehydrogenase [NAD(+)], cytoplasmic (Gpd1, P13707); Glycerol-3-phosphate dehydrogenase [NAD(+)], cytoplasmic (Gpd1, Q5DTS5); 1-Acyl-sn-glycerol-3-phosphate acyltransferase epsilon (Agpat5, Q9D1E8); 1-acyl-sn-glycerol-3-phosphate acyltransferase epsilon (Agpat5, Q8CGN6); Phosphatidate cytidylyltransferase 2 (Cds2, Q99L43); Phosphatidate cytidylyltransferase 2 (Cds2, Q6NSU1); CDP-diacylglycerol--glycerol-3-phosphate 3-phosphatidyltransferase, mitochondrial (Pgs1, Q8BHF7); CDP-diacylglycerol--glycerol-3-phosphate 3-phosphatidyltransferase, mitochondrial (Pgs1, Q8R4R7); Phosphatidylglycerophosphatase and protein-tyrosine phosphatase 1 (Ptpmt1, Q66GT5); Phosphatidylglycerophosphatase and protein-tyrosine phosphatase 1 (Ptpmt1, Q9D622); Glycerol-3-phosphate acyltransferase; Cardiolipin synthase

Genes in the diagram
Gpam, Crls1

Metabolites
CDP-DG(14:0/16:0); CDP-DG(22:6(4Z,7Z,10Z,13Z,16Z,19Z)/22:5(7Z,10Z,13Z,16Z,19Z)); Clupanodonoyl-CoA; Coenzyme A; Cytidine monophosphate; Cytidine triphosphate; Dihydroxyacetone phosphate; Docosahexaenoyl-CoA; Glycerol 3-phosphate; Hydrogen Ion; LysoPA(22:6(4Z,7Z,10Z,13Z,16Z,19Z)/0:0); NAD; NADH; PA(22:6(4Z,7Z,10Z,13Z,16Z,19Z)/22:5(7Z,10Z,13Z,16Z,19Z)); PG(16:0/16:0); PGP(22:6(4Z,7Z,10Z,13Z,16Z,19Z)/22:5(7Z,10Z,13Z,16Z,19Z)); Phosphate; Pyrophosphate; Water

References
PMID 3027100, PMID 3755721, PMID 3015943, PMID 1721057, PMID 16682971, PMID 16141072